699036.5.PATRIC.KEGGprot.bhi (csbl/cdifficile_diet_interactions): Riboflavin metabolism
Organism: an organism or community that the file does not name
10 reactions and 15 genes.
The model file names no subsystems; reactions are grouped by the subsystem or pathway that their identifiers have in BiGG, VMH, KEGG or MetaCyc, so a group may be only a fragment of its pathway.
The model names genes by KEGG entries, such as erm:EYR00_04730. These are probably homologs, not this organism's own genes.

reaction | equation | compartment | EC | gene rule | PMID
rxn31834_c: 5-amino-6-(5-phosphoribitylamino)uracil phosphatase | 5-Amino-6--5-phosphoribitylaminouracil + H2O => 4--1-D-Ribitylamino-5-aminouracil + Phosphate | cytosol | 3.1.3.-, 3.1.3.104 | erm:EYR00_04730 or bso:BSNT_06749 or sje:AAV35_001515 or vhl:BME96_15615 or fpd:CTM68_09610 or bha:BH0497 or ebm:SG0102_09960 | -
rxn32021_c: 5-amino-6-(D-ribitylamino)uracil butanedionetransferase | 3-4-dihydroxy-2-butanone4-phosphate + 4--1-D-Ribitylamino-5-aminouracil => 6-7-Dimethyl-8--1-D-ribityllumazine + 2 H2O + Phosphate + H+ | cytosol | 2.5.1.78 | cdf:CD630_16970 | -
rxn32591_c: 6,7-Dimethyl-8-(1-D-ribityl)lumazine:6,7-dimethyl-8-(1-D-ribityl) | H+ + 2 6-7-Dimethyl-8--1-D-ribityllumazine => Riboflavin + 4--1-D-Ribitylamino-5-aminouracil | cytosol | 2.5.1.9 | cdf:CD630_16990 | -
rxn32424_c: ATP:riboflavin 5'-phosphotransferase | ATP + Riboflavin <=> ADP + FMN | cytosol | 2.7.1.26 | cdf:CD630_13150 or fsa:C5Q98_01020 or sbr:SY1_23010 | -
rxn38689_c: Fmn Hydrolase | H2O + FMN => Riboflavin + Phosphate + H+ | cytosol | 3.1.3.-, 3.1.3.102, 3.1.3.2 | erm:EYR00_04730 or ebm:SG0102_09960 | -
rxn33129_c: ATP:FMN adenylyltransferase | ATP + FMN => PPi + FAD | cytosol | 2.7.7.2 | cdf:CD630_13150 or fsa:C5Q98_01020 or sbr:SY1_23010 | -
rxn33143_c: 5-Amino-6-(5-Phosphoribitylamino)Uracil:Nadp+ 1'-Oxidoreductase | NADP + 5-Amino-6--5-phosphoribitylaminouracil <=> NADPH + H+ + 5-Amino-6--5-phosphoribosylaminouracil | cytosol | 1.1.1.193 | cdf:CD630_17000 | -
rxn32814_c: 3,4-Dihydroxy-2-butanone 4-phosphate synthase | D-Ribulose5-phosphate => Formate + H+ + 3-4-dihydroxy-2-butanone4-phosphate | cytosol | 4.1.99.12 | cdf:CD630_16980 | -
rxn32287_c: GTP 7,8-8,9-dihydrolase (diphosphate-forming) | 3 H2O + GTP => PPi + Formate + 3 H+ + 2,5-Diamino-6-(5'-phosphoribosylamino)-4-pyrimidineone | cytosol | 3.5.4.25 | cdf:CD630_16980 or arn:CGK93_10245 | -
rxn32932_c: 2,5-Diamino-6-hydroxy-4-(5-phosphoribosylamino)-pyrimidine 2-aminohydrolase | 2,5-Diamino-6-(5'-phosphoribosylamino)-4-pyrimidineone + H2O + H+ => 5-Amino-6--5-phosphoribosylaminouracil + NH3 | cytosol | 3.5.4.26 | cdf:CD630_17000 | -

Genes: erm:EYR00_04730, bso:BSNT_06749, sje:AAV35_001515, vhl:BME96_15615, fpd:CTM68_09610, bha:BH0497, ebm:SG0102_09960, cdf:CD630_13150, fsa:C5Q98_01020, sbr:SY1_23010, cdf:CD630_16970, cdf:CD630_16990, cdf:CD630_17000, cdf:CD630_16980, arn:CGK93_10245